Methane metabolism in Helicobacter pylori Hp A 16
Subsystem of AGORA2 Helicobacter pylori Hp A 16, a genome-scale metabolic model of Helicobacter pylori Hp A 16, version 2.01. It holds 3 reactions and 2 genes.
Reactions are grouped by the subsystem they have in other AGORA2 strains.

- alpha,beta-Dihydroxyethyl-ThDP + formaldehyde <=> glycerone + H+ + Thiamine diphosphate in the cytoplasm. alpha,beta-Dihydroxyethyl-TPP:formaldehyde glycolaldehydetransferase, encoded by WP_001886253.1.
- formaldehyde + D-xylulose 5-phosphate(2-) <=> glycerone + Glyceraldehyde 3-phosphate in the cytoplasm. D-Xylulose-5-phosphate:formaldehyde glycolaldehydetransferase, encoded by WP_001886253.1.
- 5,10-Methylenetetrahydromethanopterin + NADP+ <=> 5,10-Methenyl-5,6,7,8-tetrahydromethanopterin + NADPH in the cytoplasm. 5,10-Methylenetetrahydromethanopterin: NADP+ Oxidoreductase, encoded by WP_001169410.1.

Genes: WP_001886253.1, WP_001169410.1